# Histidine metabolism - Salinibacter ruber M8
KEGG pathway srm00340
Organism: Salinibacter ruber M8 (Prokaryotes > Bacteria > Rhodothermota > Salinibacter)
Derived from the reference map by orthology, which does not show that the pathway is active here.
Class: Metabolism > Amino acid metabolism

Histidine biosynthesis, PRPP => histidine (module M00026, complete in this genome)
1. 5-Phospho-alpha-D-ribose 1-diphosphate <=> 1-(5-Phospho-D-ribosyl)-ATP. 1-(5-Phospho-D-ribosyl)-ATP + Diphosphate <=> ATP + 5-Phospho-alpha-D-ribose 1-diphosphate (R01071, EC 2.4.2.17). Catalysed by ATP phosphoribosyltransferase: hisG (SRM_00905).
2. 1-(5-Phospho-D-ribosyl)-ATP => Phosphoribosyl-AMP. 1-(5-Phospho-D-ribosyl)-ATP + H2O <=> Phosphoribosyl-AMP + Diphosphate (R04035, EC 3.6.1.31). Catalysed by phosphoribosyl-ATP pyrophosphohydrolase: hisIE (SRM_00906).
3. Phosphoribosyl-AMP => 5-(5-Phospho-D-ribosylaminoformimino)-1-(5-phosphoribosyl)-imidazole-4-carboxamide. Phosphoribosyl-AMP + H2O <=> 5-(5-Phospho-D-ribosylaminoformimino)-1-(5-phosphoribosyl)-imidazole-4-carboxamide (R04037, EC 3.5.4.19). Catalysed by phosphoribosyl-AMP cyclohydrolase: hisI (SRM_01216).
4. 5-(5-Phospho-D-ribosylaminoformimino)-1-(5-phosphoribosyl)-imidazole-4-carboxamide <=> N-(5'-Phospho-D-1'-ribulosylformimino)-5-amino-1-(5''-phospho-D-ribosyl)-4-imidazolecarboxamide (R04640, EC 5.3.1.16). Catalysed by phosphoribosylformimino-5-aminoimidazole carboxamide ribotide isomerase: hisA (SRM_01761).
5. N-(5'-Phospho-D-1'-ribulosylformimino)-5-amino-1-(5''-phospho-D-ribosyl)-4-imidazolecarboxamide => D-erythro-1-(Imidazol-4-yl)glycerol 3-phosphate. N-(5'-Phospho-D-1'-ribulosylformimino)-5-amino-1-(5''-phospho-D-ribosyl)-4-imidazolecarboxamide + L-Glutamine <=> D-erythro-1-(Imidazol-4-yl)glycerol 3-phosphate + 1-(5'-Phosphoribosyl)-5-amino-4-imidazolecarboxamide + L-Glutamate (R04558, EC 4.3.2.10). Catalysed by imidazole glycerol-phosphate synthase subunit HisF: hisF (SRM_01762); imidazole glycerol-phosphate synthase subunit HisH: hisH (SRM_01759).
6. D-erythro-1-(Imidazol-4-yl)glycerol 3-phosphate => 3-(Imidazol-4-yl)-2-oxopropyl phosphate. D-erythro-1-(Imidazol-4-yl)glycerol 3-phosphate <=> 3-(Imidazol-4-yl)-2-oxopropyl phosphate + H2O (R03457, EC 4.2.1.19). Catalysed by imidazoleglycerol-phosphate dehydratase: hisB (SRM_01757).
7. 3-(Imidazol-4-yl)-2-oxopropyl phosphate <=> L-Histidinol phosphate. L-Histidinol phosphate + 2-Oxoglutarate <=> 3-(Imidazol-4-yl)-2-oxopropyl phosphate + L-Glutamate (R03243, EC 2.6.1.9). Catalysed by histidinol-phosphate aminotransferase: hisC (SRM_02352).
8. L-Histidinol phosphate => L-Histidinol. L-Histidinol phosphate + H2O <=> L-Histidinol + Orthophosphate (R03013, EC 3.1.3.15). Catalysed by histidinol-phosphatase: SRM_01536.
9. L-Histidinol => L-Histidinal. L-Histidinol + NAD+ <=> L-Histidinal + NADH + H+ (R03012, EC 1.1.1.23). Catalysed by histidinol dehydrogenase: hisD (SRM_02351).
10. L-Histidinal => L-Histidine. L-Histidinal + H2O + NAD+ <=> L-Histidine + NADH + H+ (R01163, EC 1.1.1.23). Catalysed by histidinol dehydrogenase: hisD.

Ergothioneine anaerobic biosynthesis, histidine => ergothioneine (module M01063, complete in this genome)
1. L-Histidine => Hercynine. L-Histidine + 3 S-Adenosyl-L-methionine + H+ <=> Hercynine + 3 S-Adenosyl-L-homocysteine (R01169, EC 2.1.1.44). Catalysed by L-histidine Nalpha-methyltransferase: SRM_02219.
2. Hercynine => Ergothioneine. Hercynine + [Protein]-S-sulfanyl-L-cysteine <=> Ergothioneine + [Protein]-L-cysteine (R13641, EC 2.8.1.-). Catalysed by hercynine sulfurtransferase: TST (SRM_01124).

Further reactions
* L-Histidine => Urocanate. L-Histidine <=> Urocanate + Ammonia (R01168, EC 4.3.1.3). Catalysed by histidine ammonia-lyase: hutH (SRM_00901).
* Imidazole-4-acetaldehyde => Imidazole-4-acetate. Imidazole-4-acetaldehyde + NAD+ + H2O <=> Imidazole-4-acetate + NADH + H+ (R04065, EC 1.2.1.3). Catalysed by aldehyde dehydrogenase (NAD+): SRM_01418, aldH (SRM_01649).
* N-Methylhistamine => Methylimidazole acetaldehyde. N-Methylhistamine + H2O + Oxygen <=> Methylimidazole acetaldehyde + Ammonia + Hydrogen peroxide (R04674, EC 1.4.3.4). Catalysed by monoamine oxidase: SRM_00504.

Modules complete in this genome
* Histidine biosynthesis, PRPP => histidine (M00026)
* Ergothioneine anaerobic biosynthesis, histidine => ergothioneine (M01063)
